One subsystem of AGORA2 Lachnospiraceae bacterium 9 1 43BFAA, a genome-scale metabolic model of Lachnospiraceae bacterium 9 1 43BFAA, version 2.01: 14 reactions and 19 genes.
Reactions are grouped by the subsystem they have in other AGORA2 strains.

1. 5-Aminopentanoate:lipoate oxidoreductase (cyclizing), EC 1.4.1.12, 1.21.4.1
   5-Aminopentanoate + Lipoate ⇌ dihydrolipoate + H+ + D-proline  (cytoplasm)
   Genes: HMPREF0987_RS14005 or HMPREF0987_RS10250 or HMPREF0987_RS10270 or HMPREF0987_RS10245 or HMPREF0987_RS10245 or HMPREF0987_RS10270 or HMPREF0987_RS10250
   MetaNetX MNXR7652

2. proline racemase, EC 5.1.1.4
   L-proline ⇌ D-proline  (cytoplasm)
   Genes: HMPREF0987_RS10285
   MetaNetX MNXR5681

3. 5-deoxyadenosine nuclosidase
   5-Deoxyadenosine + H2O → 5-deoxyribose + Adenine  (cytoplasm)

4. acetylornithine transaminase, EC 2.6.1.11
   N(2)-acetyl-L-ornithine + 2-Oxoglutarate ⇌ 2-acetamido-5-oxopentanoate + L-glutamate  (cytoplasm)
   Genes: HMPREF0987_RS05760
   MetaNetX MNXR30610

5. ornithine transacetylase, EC 2.3.1.35
   N(2)-acetyl-L-ornithine + L-glutamate ⇌ N-acetyl-L-glutamate(2-) + Ornithine  (cytoplasm)
   Genes: HMPREF0987_RS05770
   MetaNetX MNXR32051

6. acetylglutamate kinase, EC 2.7.2.8
   N-acetyl-L-glutamate(2-) + ATP → N-acetyl-L-gamma-glutamyl phosphate(3-) + ADP  (cytoplasm)
   Genes: HMPREF0987_RS05765
   MetaNetX MNXR382

7. Adenosylmethionine Decarboxylase, EC 4.1.1.50
   S-Adenosyl-L-methionine + H+ → S-Adenosylmethioninamine + CO2  (cytoplasm)
   Genes: HMPREF0987_RS03925
   Rhea 15984; KEGG R00178; MetaNetX MNXR95455

8. arginine decarboxylase, EC 4.1.1.19
   L-arginine + H+ → agmatinium(2+) + CO2  (cytoplasm)
   Genes: HMPREF0987_RS03920
   MetaNetX MNXR778

9. agmatinase, EC 3.5.3.11
   agmatinium(2+) + H2O → Putrescine + Urea  (cytoplasm)
   Genes: HMPREF0987_RS03910
   MetaNetX MNXR558

10. L-Erythro-4-Hydroxyglutamate:2-Oxoglutarate Aminotransferase, EC 2.6.1.1
   2-Oxoglutarate + erythro-4-hydroxy-L-glutamate(1-) → 4-hydroxy-2-oxoglutarate(2-) + L-glutamate  (cytoplasm)
   Genes: HMPREF0987_RS09775 or HMPREF0987_RS11190 or HMPREF0987_RS11195 or HMPREF0987_RS04350
   MetaNetX MNXR33771

11. 2-dehydro-3-deoxy-phosphogluconate aldolase, EC 4.1.2.14
   4-hydroxy-2-oxoglutarate(2-) ⇌ glyoxylate + Pyruvate  (cytoplasm)
   Genes: HMPREF0987_RS07525 and HMPREF0987_RS07525
   MetaNetX MNXR1487

12. methylthioadenosine nucleosidase, EC 3.2.2.16
   5-Methylthioadenosine + H2O → 5-Methylthio-D-ribose + Adenine  (cytoplasm)
   Genes: (HMPREF0987_RS10825 or HMPREF0987_RS08700) and (HMPREF0987_RS08700 or HMPREF0987_RS10825)
   MetaNetX MNXR3638

13. L-ProlineNADP+ 5-oxidoreductase, EC 1.5.1.2
   NADP+ + L-proline ⇌ 1-Pyrroline-5-carboxylate + 2 H+ + NADPH  (cytoplasm)
   Genes: HMPREF0987_RS07340
   MetaNetX MNXR7299

14. L-ProlineNAD+ 5-Oxidoreductase, EC 1.5.1.2, 1.5.99.8
   NAD+ + L-proline → 1-Pyrroline-5-carboxylate + 2 H+ + NADH  (cytoplasm)
   Genes: HMPREF0987_RS07340
   Rhea 14108; KEGG R01248; MetaNetX MNXR102303

Subsystem: Arginine and proline metabolism